Pentose and glucuronate interconversions in Lactobacillus paracasei subsp paracasei Lpp49
Subsystem of AGORA2 Lactobacillus paracasei subsp paracasei Lpp49, a genome-scale metabolic model of Lactobacillus paracasei subsp paracasei Lpp49, version 2.01. It holds 17 reactions and 22 genes.
Reactions are grouped by the subsystem they have in other AGORA2 strains.

1. D-Arabinonate hydro-lyase (ABNTHL)
   D-Arabinonate ⇌ 2-Dehydro-3-deoxy-D-xylonate + H2O  (cytoplasm)
   Genes: WP_012491006.1

2. L-arabinitol:NADP oxidoreductase (ABTOXy), EC 1.1.1.21
   L-arabinitol + NADP+ ⇌ L-arabinose + H+ + NADPH  (cytoplasm)
   Genes: LPP49_RS07910
   MetaNetX MNXR757

3. L-arabinose isomerase (ARAI), EC 5.3.1.4
   L-arabinose ⇌ L-Ribulose  (cytoplasm)
   Genes: WP_012490883.1 or LPP49_RS06915
   MetaNetX MNXR5440

4. 2-dehydro-3-deoxygluconokinase (DDGLK), EC 2.7.1.178, 2.7.1.45
   2-Dehydro-3-deoxy-D-gluconate + ATP → 2-Dehydro-3-deoxy-D-gluconate 6-phosphate + ADP + H+  (cytoplasm)
   Genes: LPP49_RS07050 or LPP49_RS04225

5. 2-deoxy-D-gluconate 3-dehydrogenase (DGC3D2)
   2-Dehydro-3-deoxy-D-gluconate + NAD+ ⇌ 2,5-Diketo-3-deoxy-D-gluconate + H+ + NADH  (cytoplasm)
   Genes: WP_003567943.1 or LPP49_RS03690 or WP_003563502.1

6. 2-deoxy-D-gluconate 3-dehydrogenase (DOGDH)
   2-Deoxy-D-gluconate + NAD+ ⇌ 3-Dehydro-2-deoxy-D-gluconate + H+ + NADH  (cytoplasm)
   Genes: WP_003563502.1 or LPP49_RS03690 or WP_003567943.1

7. D ribose aldose ketose isomerase (DRIBI)
   D-ribose ⇌ D-ribulose  (cytoplasm)
   Genes: LPP49_RS13480
   MetaNetX MNXR71594

8. GDP-L-galactose phosphorylase (GDPGALP)
   phosphate + GDP-L-galactose ⇌ D-galactopyranose 1-phosphate + GDP + H+  (cytoplasm)
   Genes: WP_016382665.1

9. ATP:D-galacturonate 1-phosphotransferase (GLRNTPT)
   ATP + D-Galacturonate ⇌ ADP + D-Galacturonate 1-phosphate  (cytoplasm)
   Genes: WP_003575382.1

10. D-Ribitol-5-phosphate:NAD+ 2-oxidoreductase (R5POR)
   NAD+ + D Ribitol 5 phosphate ⇌ 2 H+ + NADH + D-ribulose 5-phosphate(2-)  (cytoplasm)
   Genes: WP_012492113.1

11. arabinose-5-phosphate isomerase (A5PISO), EC 5.3.1.13
   D-ribulose 5-phosphate(2-) ⇌ D-Arabinose 5-phosphate  (cytoplasm)
   Genes: LPP49_RS03685
   MetaNetX MNXR300

12. D-Ribitol-5-phosphate:NADP+ 2-oxidoreductase (RPOR)
   NADP+ + D Ribitol 5 phosphate ⇌ 2 H+ + NADPH + D-ribulose 5-phosphate(2-)  (cytoplasm)
   Genes: WP_012492113.1

13. L-ribulose-5-phosphate 3-epimerase (RB5PE)
   L-Ribulose 5-phosphate ⇌ L-Xylulose 5-phosphate  (cytoplasm)
   Genes: 1256213.3.1002_38.peg or 1256213.3.1317_38.peg
   MetaNetX MNXR5347

14. L-ribulose-phosphate 4-epimerase (RBP4E), EC 5.1.3.4
   L-Ribulose 5-phosphate ⇌ D-xylulose 5-phosphate(2-)  (cytoplasm)
   Genes: LPP49_RS07725 or WP_003568027.1
   MetaNetX MNXR4588

15. Rhamnulose-1-phosphate aldolase (xylulose-1-phosphate) (RMPA2), EC 4.1.2.19
   L-Xylulose 1-phosphate → Dihydroxyacetone phosphate + glycolaldehyde  (cytoplasm)
   Genes: LPP49_RS07630 or LPP49_RS13930
   MetaNetX MNXR55400

16. UDPglucoseNAD+ oxidoreductase (UDPGDr), EC 1.1.1.22
   H2O + 2 NAD+ + UDPglucose ⇌ 3 H+ + 2 NADH + UDP-D-glucuronate  (cytoplasm)
   MetaNetX MNXR70030

17. xylose isomerase (XYLI1), EC 5.3.1.5
   aldehydo-D-xylose ⇌ D-xylulose  (cytoplasm)
   Genes: LPP49_RS05100 or WP_016370297.1
   MetaNetX MNXR93714